Model Exported from COBRA Toolbox (emilpaulitz/PCM): MetaCyc:methylerythritol phosphate pathway II
Organism: Arabidopsis thaliana
9 reactions and 13 genes.

1. 1-deoxy-D-xylulose-5-phosphate_isomeroreductase (DXPRI_h), EC 1.1.1.267
   NADP+ + 2-C-Methyl-D-erythritol_4-phosphate <=> NADPH + H+, proton + 1-Deoxy-D-xylulose_5-phosphate  (chloroplast)
   Genes: LOC117856010
   Rhea 13717, 13718; KEGG R05688; MetaNetX MNXR153413

2. isopentenyl-diphosphate:ferredoxin oxidoreductase (R05884), EC 1.17.7.4
   2 H+, proton + 2 Reduced ferredoxin + [PR0101] 1-Hydroxy-2-methyl-2-butenyl_4-diphosphate => H2O, water + [PR0101] Isopentenyl_diphosphate + 2 Oxidized ferredoxin  (chloroplast)
   Genes: LOC117835178 or LOC117836798
   KEGG R05884; MetaNetX MNXR109914

3. isopentenyl-diphosphate Delta3-Delta2-isomerase (R01123), EC 5.3.3.2
   [PR0101] Isopentenyl_diphosphate <=> Dimethylallyl_diphosphate  (chloroplast)
   Genes: lcl_NC_048264.1_prot_XP_034583526.1_3919 or lcl_NC_048265.1_prot_XP_034587550.1_2745
   Rhea 23284, 23285; KEGG R01123; MetaNetX MNXR100796

4. dimethylallyl diphosphate:ferredoxin oxidoreductase (R08210), EC 1.17.7.4
   2 H+, proton + 2 Reduced ferredoxin + [PR0101] 1-Hydroxy-2-methyl-2-butenyl_4-diphosphate => H2O, water + 2 Oxidized ferredoxin + Dimethylallyl_diphosphate  (chloroplast)
   Genes: LOC117835178 or LOC117836798
   KEGG R08210; MetaNetX MNXR111778

5. 1-deoxy-D-xylulose-5-phosphate_synthase (DXS_h), EC 2.2.1.7
   Pyruvate + H+, proton + Glyceraldehyde 3-phosphate => CO2, carbon dioxide + 1-Deoxy-D-xylulose_5-phosphate  (chloroplast)
   Genes: LOC117842151 or LOC117849634 or lcl_NC_048265.1_prot_XP_034587142.1_2776
   Rhea 12605, 12606; KEGG R05636; MetaNetX MNXR153417

6. 2-C-methyl-D-erythritol 4-phosphate cytidylyltransferase (MEPCT_h), EC 2.7.7.60
   Cytidine triphosphate + H+, proton + 2-C-Methyl-D-erythritol_4-phosphate <=> Diphosphate, Pyrophosphate + 4-Cytidine_5-diphospho-2-C-methyl-D-erythritol  (chloroplast)
   Genes: LOC117856941
   Rhea 13429, 13430; KEGG R05633; MetaNetX MNXR153215

7. CDP-ME_kinase (CDPMEK_h), EC 2.7.1.148
   Adenosine 5-triphosphate + 4-Cytidine_5-diphospho-2-C-methyl-D-erythritol => Adenosine 5-diphosphate + H+, proton + 2-Phospho-4-cytidine_5-diphospho-2-C-methyl-D-erythritol  (chloroplast)
   Genes: LOC117856452
   Rhea 18437, 18438; KEGG R05634; MetaNetX MNXR153163

8. (E)-4-hydroxy-3-methylbut-2-enyl-diphosphate synthase (HMEPS_h), EC 1.17.7.1
   H+, proton + 2 Reduced ferredoxin + 2-C-Methyl-D-erythritol 2 4-cyclodiphosphate => H2O, water + 2 Oxidized ferredoxin + [PR0101] 1-Hydroxy-2-methyl-2-butenyl_4-diphosphate  (chloroplast)
   Genes: lcl_NC_048263.1_prot_XP_034600075.1_2614
   KEGG R08689; MetaNetX MNXR196167

9. 2-Phospho-4-(cytidine 5'-diphospho)-2-C-methyl-D-erythritol CMP-lyase (cyclizing) (R05637), EC 4.6.1.12
   2-Phospho-4-cytidine_5-diphospho-2-C-methyl-D-erythritol => Cytidine 5-monophosphate + 2-C-Methyl-D-erythritol 2 4-cyclodiphosphate  (chloroplast)
   Genes: LOC117866927 or lcl_NC_048263.1_prot_XP_034607121.1_3181
   Rhea 23864, 23865; KEGG R05637; MetaNetX MNXR188381